Ubiquinone and other terpenoid-quinone biosynthesis in Lactiplantibacillus pentosus DSM 20314
Subsystem of Lactobacillus pentosus DSM 20314 (Tjmoutinho/Lactobacillus), a genome-scale metabolic model of Lactiplantibacillus pentosus DSM 20314. It holds 7 reactions and 7 genes.
The model file names no subsystems; reactions are grouped by the subsystem or pathway that their identifiers have in BiGG, VMH, KEGG or MetaCyc, so a group may be only a fragment of its pathway.

1. L-Tyrosine:2-oxoglutarate aminotransferase, EC 2.6.1.1, 2.6.1.5, 2.6.1.57
   2-Oxoglutarate + L-Tyrosine ⇌ L-Glutamate + p-hydroxyphenylpyruvate  (cytosol)
   Genes: (1423791_._3_._peg_._1043 or 1423791_._3_._peg_._1967 or 1423791_._3_._peg_._2106 or 1423791_._3_._peg_._2108 or 1423791_._3_._peg_._2360 or 1423791_._3_._peg_._2557) or 1423791_._3_._peg_._3568

2. S-adenosyl-L-methionine:3-(all-trans-octaprenyl)benzene-1,2-diol 2-O-methyltransferase, EC 2.1.1.222
   S-Adenosyl-L-methionine + 2-Octaprenyl-6-hydroxyphenol → S-Adenosyl-homocysteine + H+ + 2-Octaprenyl-6-methoxyphenol  (cytosol)

3. all-trans-octaprenyl-diphosphate:4-hydroxybenzoate 3-octaprenyltransferase, EC 2.5.1.-, 2.5.1.39
   4-Hydroxybenzoate + Farnesylfarnesylgeraniol → PPi + H+ + 3-Octaprenyl-4-hydroxybenzoate  (cytosol)

4. 3-octaprenyl-4-hydroxybenzoate carboxy-lyase, EC 4.1.1.-
   H+ + 3-Octaprenyl-4-hydroxybenzoate → CO2 + 2-Octaprenylphenol  (cytosol)

5. rxn03397_c, EC 2.1.1.201
   S-Adenosyl-L-methionine + 2-Octaprenyl-6-methoxy-1,4-benzoquinone → S-Adenosyl-homocysteine + H+ + 2-Octaprenyl-3-methyl-6-methoxy-1,4-benzoquinone  (cytosol)

6. 2-Octaprenyl-3-methyl-6-methoxy-1,4-benzoquinone ,NADPH2:oxygen oxidoreductase, EC 1.14.13.-
   NADPH + O2 + H+ + 2-Octaprenyl-3-methyl-6-methoxy-1,4-benzoquinone → H2O + NADP + 2-Octaprenyl-3-methyl-5-hydroxy-6-methoxy-1,4-benzoquinone  (cytosol)

7. 3-demethylubiquinone-9 3-o-methyltransferase, EC 2.1.1.64
   S-Adenosyl-L-methionine + 2-Octaprenyl-3-methyl-5-hydroxy-6-methoxy-1,4-benzoquinone → S-Adenosyl-homocysteine + H+ + Ubiquinone-8  (cytosol)

Genes: 1423791_._3_._peg_._1043, 1423791_._3_._peg_._1967, 1423791_._3_._peg_._2106, 1423791_._3_._peg_._2108, 1423791_._3_._peg_._2360, 1423791_._3_._peg_._2557, 1423791_._3_._peg_._3568